One subsystem of iCdJ794_metdraw (csbl/Jenior_CdifficileGENRE_2021), a genome-scale metabolic model of Clostridioides difficile 630: 3 reactions and 2 genes.
The model file names no subsystems; reactions are grouped by the subsystem or pathway that their identifiers have in BiGG, VMH, KEGG or MetaCyc, so a group may be only a fragment of its pathway.

1. CTP:ethanolamine-phosphate cytidylyltransferase, EC 2.7.7.14
   Ciliatine + CTP ⇌ PPi + H+ + CMPciliatine  (cytosol)
   Genes: 272563.8.peg.2647

2. (2-Aminoethyl)phosphonate:pyruvate aminotransferase, EC 2.6.1.37
   Ciliatine + Pyruvate ⇌ Phosphonoacetaldehyde + L-Alanine  (cytosol)
   Genes: 272563.8.peg.2977

3. 2-Phosphonoacetaldehyde phosphonohydrolase, EC 3.11.1.1
   Phosphonoacetaldehyde + H2O → Acetaldehyde + Phosphate + H+  (cytosol)
   Genes: 272563.8.peg.2977

Genes: 272563.8.peg.2647, 272563.8.peg.2977

Subsystem: Phosphonate and phosphinate metabolism